Glutathione metabolism in Lactobacillus gasseri
Subsystem of Lactobacillus gasseri JV-V03 (Tjmoutinho/Lactobacillus), a genome-scale metabolic model of Lactobacillus gasseri. It holds 3 reactions and 3 genes.
The model file names no subsystems; reactions are grouped by the subsystem or pathway that their identifiers have in BiGG, VMH, KEGG or MetaCyc, so a group may be only a fragment of its pathway.

reaction | equation | compartment | EC | gene rule | PMID
rxn00650_c: L-cysteinylglycine dipeptidase | H2O + Cys-Gly <=> Glycine + L-Cysteine | cytosol | 3.4.11.1, 3.4.11.2, 3.4.11.23 | 525326_._3_._peg_._1023 or 525326_._3_._peg_._926 | -
rxn00350_c: glutathione gamma-glutamylaminopeptidase | L-Glutamate + Cys-Gly => H2O + GSH | cytosol | 2.3.2.2, 3.4.19.13 | - | -
rxn06060_c: Thiosulfate:thiol sulfurtransferase | 2 GSH + H2S2O3 <=> H+ + Sulfite + Oxidized glutathione + H2S | cytosol | 2.8.1.3 | 525326_._3_._peg_._427 | -

Genes: 525326_._3_._peg_._1023, 525326_._3_._peg_._926, 525326_._3_._peg_._427